One subsystem of blankName (SysBioChalmers/Yarrowia_Multifactor), a genome-scale metabolic model of Yarrowia lipolytica CLIB122: 18 reactions.

1. H2O transport, cytoplasm-mitochondrial membrane
   H2O [cytoplasm] => H2O [mitochondrial membrane]

2. H2O transport, cytoplasm-mitochondrial membrane (reversible)
   H2O [mitochondrial membrane] => H2O [cytoplasm]

3. carbon dioxide transport, cytoplasm-mitochondrial membrane
   CO2 [cytoplasm] => CO2 [mitochondrial membrane]

4. carbon dioxide transport, cytoplasm-mitochondrial membrane (reversible)
   CO2 [mitochondrial membrane] => CO2 [cytoplasm]

5. coenzyme A transport, mitochondrial membrane-cytoplasm
   CoA [mitochondrial membrane] => CoA [cytoplasm]

6. coenzyme A transport, mitochondrial membrane-cytoplasm (reversible)
   CoA [cytoplasm] => CoA [mitochondrial membrane]

7. palmitoleoyl-CoA transport, cytoplasm-mitochondrial membrane
   palmitoleoyl-CoA [cytoplasm] => palmitoleoyl-CoA [mitochondrial membrane]

8. palmitoleoyl-CoA transport, cytoplasm-mitochondrial membrane (reversible)
   palmitoleoyl-CoA [mitochondrial membrane] => palmitoleoyl-CoA [cytoplasm]

9. oleoyl-CoA transport, cytoplasm-mitochondrial membrane
   oleoyl-CoA [cytoplasm] => oleoyl-CoA [mitochondrial membrane]

10. oleoyl-CoA transport, cytoplasm-mitochondrial membrane (reversible)
   oleoyl-CoA [mitochondrial membrane] => oleoyl-CoA [cytoplasm]

11. diglyceride transport, mitochondrial membrane-cytoplasm
   diglyceride [mitochondrial membrane] => diglyceride [cytoplasm]

12. diglyceride transport, mitochondrial membrane-cytoplasm (reversible)
   diglyceride [cytoplasm] => diglyceride [mitochondrial membrane]

13. palmitate transport, mitochondrial membrane-cytoplasm
   palmitate [mitochondrial membrane] => palmitate [cytoplasm]

14. palmitate transport, mitochondrial membrane-cytoplasm (reversible)
   palmitate [cytoplasm] => palmitate [mitochondrial membrane]

15. stearate transport, mitochondrial membrane-cytoplasm
   stearate [mitochondrial membrane] => stearate [cytoplasm]

16. stearate transport, mitochondrial membrane-cytoplasm (reversible)
   stearate [cytoplasm] => stearate [mitochondrial membrane]

17. linoleoyl-CoA transport, cytoplasm-mitochondrial membrane
   linoleoyl-CoA [cytoplasm] => linoleoyl-CoA [mitochondrial membrane]

18. linoleoyl-CoA transport, cytoplasm-mitochondrial membrane (reversible)
   linoleoyl-CoA [mitochondrial membrane] => linoleoyl-CoA [cytoplasm]

Subsystem: Transport, mitochondrial membrane